KBase model GCF_000325665.1: Reactions with no subsystem (part 2 of 2)
Organism: Brachyspira pilosicoli P43/6/78
186 reactions and 152 genes.

88. 6-methyl-3-oxo-octanoyl-ACP:NADP+ oxidoreductase (rxn05364_c0), EC 1.1.1.0
   NADPH + H+ + 6-methyl-3-oxo-octanoyl-ACP <-> NADP + 6-methyl-3-hydroxy-octanoyl-ACP  (cytosol)
   Genes: BPP43_RS00315 and BPP43_RS08775 and BPP43_RS11230 and BPP43_RS02995 and BPP43_RS05015

89. 6-methyl-3-hydroxy-octanoyl-ACP hydro-lyase (rxn05365_c0), EC 4.2.1.0
   6-methyl-3-hydroxy-octanoyl-ACP -> H2O + 6-methyl-trans-oct-2-enoyl-ACP  (cytosol)

90. 6-methyl-trans-oct-2-enoyl-ACP:NAD+ oxidoreductase (A-specific) (rxn05434_c0), EC 1.3.1.0
   NADH + H+ + 6-methyl-trans-oct-2-enoyl-ACP -> NAD + 6-methyl-octanoyl-ACP  (cytosol)

91. 6-methyl-octanoyl-ACP:malonyl-[acyl-carrier-protein] C-acyltransferase (decarboxylating) (rxn05367_c0), EC 2.3.1.0
   Malonyl-acyl-carrierprotein- + 6-methyl-octanoyl-ACP -> CO2 + ACP + 8-methyl-3-oxo-decanoyl-ACP  (cytosol)
   Genes: BPP43_RS05075 and BPP43_RS00325 and BPP43_RS07045

92. 8-methyl-3-oxo-decanoyl-ACP:NADP+ oxidoreductase (rxn05368_c0), EC 1.1.1.0
   NADPH + H+ + 8-methyl-3-oxo-decanoyl-ACP <-> NADP + 8-methyl-3-hydroxy-decanoyl-ACP  (cytosol)
   Genes: BPP43_RS00315 and BPP43_RS08775 and BPP43_RS11230 and BPP43_RS02995 and BPP43_RS05015

93. 8-methyl-3-hydroxy-decanoyl-ACP hydro-lyase (rxn05369_c0), EC 4.2.1.0
   8-methyl-3-hydroxy-decanoyl-ACP -> H2O + 8-methyl-trans-dec-2-enoyl-ACP  (cytosol)

94. 8-methyl-trans-dec-2-enoyl-ACP:NAD+ oxidoreductase (A-specific) (rxn05435_c0), EC 1.3.1.0
   NADH + H+ + 8-methyl-trans-dec-2-enoyl-ACP -> NAD + 8-methyl-decanoyl-ACP  (cytosol)

95. 8-methyl-decanoyl-ACP:malonyl-[acyl-carrier-protein] C-acyltransferase (decarboxylating) (rxn05371_c0), EC 2.3.1.0
   Malonyl-acyl-carrierprotein- + 8-methyl-decanoyl-ACP -> CO2 + ACP + 10-methyl-3-oxo-dodecanoyl-ACP  (cytosol)
   Genes: BPP43_RS05075 and BPP43_RS00325 and BPP43_RS07045

96. 10-methyl-3-oxo-dodecanoyl-ACP:NADP+ oxidoreductase (rxn05372_c0), EC 1.1.1.0
   NADPH + H+ + 10-methyl-3-oxo-dodecanoyl-ACP <-> NADP + 10-methyl-3-hydroxy-dodecanoyl-ACP  (cytosol)
   Genes: BPP43_RS00315 and BPP43_RS08775 and BPP43_RS11230 and BPP43_RS02995 and BPP43_RS05015

97. 10-methyl-3-hydroxy-dodecanoyl-ACP hydro-lyase (rxn05373_c0), EC 4.2.1.0
   10-methyl-3-hydroxy-dodecanoyl-ACP -> H2O + 10-methyl-trans-dodec-2-enoyl-ACP  (cytosol)

98. 10-methyl-trans-dodec-2-enoyl-ACP:NAD+ oxidoreductase (A-specific) (rxn05436_c0), EC 1.3.1.0
   NADH + H+ + 10-methyl-trans-dodec-2-enoyl-ACP -> NAD + 10-methyl-dodecanoyl-ACP  (cytosol)

99. 10-methyl-dodecanoyl-ACP:malonyl-[acyl-carrier-protein] C-acyltransferase (decarboxylating) (rxn05375_c0), EC 2.3.1.0
   Malonyl-acyl-carrierprotein- + 10-methyl-dodecanoyl-ACP -> CO2 + ACP + 12-methyl-3-oxo-tetra-decanoyl-ACP  (cytosol)
   Genes: BPP43_RS05075 and BPP43_RS00325 and BPP43_RS07045

100. 12-methyl-3-oxo-tetra-decanoyl-ACP:NADP+ oxidoreductase (rxn05376_c0), EC 1.1.1.0
   NADPH + H+ + 12-methyl-3-oxo-tetra-decanoyl-ACP <-> NADP + 12-methyl-3-hydroxy-tetra-decanoyl-ACP  (cytosol)
   Genes: BPP43_RS00315 and BPP43_RS08775 and BPP43_RS11230 and BPP43_RS02995 and BPP43_RS05015

101. 12-methyl-3-hydroxy-tetra-decanoyl-ACP hydro-lyase (rxn05377_c0), EC 4.2.1.0
   12-methyl-3-hydroxy-tetra-decanoyl-ACP -> H2O + 12-methyl-trans-tetra-dec-2-enoyl-ACP  (cytosol)

102. 12-methyl-trans-tetra-dec-2-enoyl-ACP:NAD+ oxidoreductase (A-specific) (rxn05437_c0), EC 1.3.1.0
   NADH + H+ + 12-methyl-trans-tetra-dec-2-enoyl-ACP -> NAD + 12-methyl-tetra-decanoyl-ACP  (cytosol)

103. 12-methyl-tetra-decanoyl-ACP:malonyl-[acyl-carrier-protein] C-acyltransferase (decarboxylating) (rxn05379_c0), EC 2.3.1.0
   Malonyl-acyl-carrierprotein- + 12-methyl-tetra-decanoyl-ACP -> CO2 + ACP + 14-methyl-3-oxo-hexa-decanoyl-ACP  (cytosol)
   Genes: BPP43_RS05075 and BPP43_RS00325 and BPP43_RS07045

104. 14-methyl-3-oxo-hexa-decanoyl-ACP:NADP+ oxidoreductase (rxn05380_c0), EC 1.1.1.0
   NADPH + H+ + 14-methyl-3-oxo-hexa-decanoyl-ACP <-> NADP + 14-methyl-3-hydroxy-hexa-decanoyl-ACP  (cytosol)
   Genes: BPP43_RS00315 and BPP43_RS08775 and BPP43_RS11230 and BPP43_RS02995 and BPP43_RS05015

105. 14-methyl-3-hydroxy-hexa-decanoyl-ACP hydro-lyase (rxn05381_c0), EC 4.2.1.0
   14-methyl-3-hydroxy-hexa-decanoyl-ACP -> H2O + 14-methyl-trans-hexa-dec-2-enoyl-ACP  (cytosol)

106. 14-methyl-trans-hexa-dec-2-enoyl-ACP:NAD+ oxidoreductase (A-specific) (rxn05438_c0), EC 1.3.1.0
   NADH + H+ + 14-methyl-trans-hexa-dec-2-enoyl-ACP -> NAD + 14-methyl-hexa-decanoyl-ACP  (cytosol)

107. citrate hydroxymutase (rxn00973_c0), EC 4.2.1.3
   Citrate <-> Isocitrate  (cytosol)
   Genes: BPP43_RS01135

108. DNA replication (rxn13783_c0)
   -> DNA replication  (cytosol)
   Genes: BPP43_RS05020 and BPP43_RS04660 and BPP43_RS08400 and BPP43_RS07920 and BPP43_RS00005 and BPP43_RS10375 and BPP43_RS09475 and BPP43_RS04055 and BPP43_RS09690 and BPP43_RS04635 and BPP43_RS10345 and BPP43_RS04560 and BPP43_RS07425 and BPP43_RS01815 and BPP43_RS05000

109. aminopeptidase (rxn12637_c0), EC 3.4.13.18
   H2O + gly-asp-L <-> Glycine + L-Aspartate  (cytosol)
   Genes: (BPP43_RS08285 and BPP43_RS10670) or BPP43_RS08860 or BPP43_RS02160 or BPP43_RS06715

110. Gly-Phe aminopeptidase (rxn12846_c0), EC 3.4.11.2
   H2O + Gly-Phe <-> Glycine + L-Phenylalanine  (cytosol)
   Genes: (BPP43_RS08285 and BPP43_RS10670) or BPP43_RS08860 or BPP43_RS02160 or BPP43_RS06715

111. aminopeptidase (rxn12641_c0), EC 3.4.13.18
   H2O + L-alanylglycine <-> Glycine + L-Alanine  (cytosol)
   Genes: (BPP43_RS08285 and BPP43_RS10670) or BPP43_RS08860 or BPP43_RS02160 or BPP43_RS06715

112. Gly-Try aminopeptidase (rxn12847_c0), EC 3.4.11.2
   H2O + Gly-Tyr <-> Glycine + L-Tyrosine  (cytosol)
   Genes: (BPP43_RS08285 and BPP43_RS10670) or BPP43_RS08860 or BPP43_RS02160 or BPP43_RS06715

113. aminopeptidase (rxn12646_c0), EC 3.4.13.18
   H2O + Gly-Gln <-> Glycine + L-Glutamine  (cytosol)
   Genes: (BPP43_RS08285 and BPP43_RS10670) or BPP43_RS08860 or BPP43_RS02160 or BPP43_RS06715

114. Gly-Cys aminopeptidase (rxn12844_c0), EC 3.4.11.2
   H2O + Gly-Cys <-> Glycine + L-Cysteine  (cytosol)
   Genes: (BPP43_RS08285 and BPP43_RS10670) or BPP43_RS08860 or BPP43_RS02160 or BPP43_RS06715

115. methionyl aminopeptidase (rxn12634_c0)
   H2O + gly-glu-L <-> L-Glutamate + Glycine  (cytosol)
   Genes: (BPP43_RS08285 and BPP43_RS10670) or BPP43_RS08860 or BPP43_RS02160 or BPP43_RS06715

116. 10-Formyltetrahydrofolate:L-glutamate ligase (ADP-forming) (rxn01210_c0), EC 6.3.2.12, 6.3.2.17
   ATP + L-Glutamate + 10-Formyltetrahydrofolate -> ADP + Phosphate + H+ + 10-Formyl-THF-L-glutamate  (cytosol)
   Genes: BPP43_RS11300

117. methionyl aminopeptidase (rxn12640_c0)
   H2O + ala-L-glu-L <-> L-Glutamate + L-Alanine  (cytosol)
   Genes: (BPP43_RS08285 and BPP43_RS10670) or BPP43_RS08860 or BPP43_RS02160 or BPP43_RS06715

118. 4-Hydroxy-L-glutamate:2-oxoglutarate aminotransferase (rxn02339_c0), EC 2.6.1.23
   2-Oxoglutarate + 4-Hydroxy-L-glutamate <-> L-Glutamate + 4-Hydroxy-2-oxoglutarate  (cytosol)
   Genes: BPP43_RS00785 and BPP43_RS01635

119. gamma-glutamyltranspeptidase family protein (rxn02792_c0), EC 2.3.2.2
   L-Glutamate + H+ + L-3-Cyanoalanine -> H2O + CO2 + gamma-Glutamyl-3-aminopropiononitrile  (cytosol)
   Genes: BPP43_RS01640

120. methionyl aminopeptidase (rxn12644_c0)
   H2O + ala-L-Thr-L <-> L-Alanine + L-Threonine  (cytosol)
   Genes: (BPP43_RS08285 and BPP43_RS10670) or BPP43_RS08860 or BPP43_RS02160 or BPP43_RS06715

121. aminopeptidase (rxn12639_c0), EC 3.4.13.18
   H2O + Ala-Gln <-> L-Alanine + L-Glutamine  (cytosol)
   Genes: (BPP43_RS08285 and BPP43_RS10670) or BPP43_RS08860 or BPP43_RS02160 or BPP43_RS06715

122. aminopeptidase (rxn12633_c0), EC 3.4.13.18
   H2O + ala-L-asp-L <-> L-Alanine + L-Aspartate  (cytosol)
   Genes: (BPP43_RS08285 and BPP43_RS10670) or BPP43_RS08860 or BPP43_RS02160 or BPP43_RS06715

123. aminopeptidase (rxn12642_c0), EC 3.4.13.18
   H2O + Ala-His <-> L-Alanine + L-Histidine  (cytosol)
   Genes: (BPP43_RS08285 and BPP43_RS10670) or BPP43_RS08860 or BPP43_RS02160 or BPP43_RS06715

124. methionyl aminopeptidase (rxn12636_c0)
   H2O + H+ + met-L-ala-L <-> L-Alanine + L-Methionine  (cytosol)
   Genes: (BPP43_RS08285 and BPP43_RS10670) or BPP43_RS08860 or BPP43_RS02160 or BPP43_RS06715

125. aminopeptidase (rxn12635_c0), EC 3.4.13.18
   H2O + Gly-Met <-> Glycine + L-Methionine  (cytosol)
   Genes: (BPP43_RS08285 and BPP43_RS10670) or BPP43_RS08860 or BPP43_RS02160 or BPP43_RS06715

126. Gly-Leu aminopeptidase (rxn12845_c0), EC 3.4.11.2
   H2O + Gly-Leu <-> Glycine + L-Leucine  (cytosol)
   Genes: (BPP43_RS08285 and BPP43_RS10670) or BPP43_RS08860 or BPP43_RS02160 or BPP43_RS06715

127. methionyl aminopeptidase (rxn12645_c0)
   H2O + gly-asn-L <-> Glycine + L-Asparagine  (cytosol)
   Genes: (BPP43_RS08285 and BPP43_RS10670) or BPP43_RS08860 or BPP43_RS02160 or BPP43_RS06715

128. para-aminobenzoate synthetase component II (rxn11258_c0)
   L-Glutamine + Chorismate -> Pyruvate + L-Glutamate + H+ + ABEE  (cytosol)

129. pyruvate ferredoxin oxidoreductase (rxn05938_c0), EC 1.2.7.1
   CO2 + Acetyl-CoA + H+ + Reducedferredoxin <-> CoA + Pyruvate + Oxidizedferredoxin  (cytosol)
   Genes: BPP43_RS09785 or BPP43_RS09790 or BPP43_RS09790 or BPP43_RS09785

130. 2-Acetolactate pyruvate-lyase (carboxylating) (rxn02185_c0), EC 2.2.1.6
   TPP + ALCTT <-> Pyruvate + 2-Hydroxyethyl-ThPP  (cytosol)
   Genes: BPP43_RS07875 and BPP43_RS01985 and BPP43_RS01980

131. (S)-2-Aceto-2-hydroxybutanoate pyruvate-lyase (carboxylating) (rxn03194_c0), EC 2.2.1.6
   2-Oxobutyrate + 2-Hydroxyethyl-ThPP <-> TPP + 2-Aceto-2-hydroxybutanoate  (cytosol)
   Genes: BPP43_RS01985 and BPP43_RS01980 and BPP43_RS07875

132. 4-methyl-pentanoyl-ACP:malonyl-[acyl-carrier-protein] C-acyltransferase (decarboxylating) (rxn05413_c0), EC 2.3.1.0
   Malonyl-acyl-carrierprotein- + 4-methyl-pentanoyl-ACP -> CO2 + ACP + 6-methyl-3-oxo-heptanoyl-ACP  (cytosol)
   Genes: BPP43_RS05075 and BPP43_RS00325 and BPP43_RS07045

133. 6-methyl-3-oxo-heptanoyl-ACP:NADP+ oxidoreductase (rxn05414_c0), EC 1.1.1.0
   NADPH + H+ + 6-methyl-3-oxo-heptanoyl-ACP <-> NADP + 6-methyl-3-hydroxy-heptanoyl-ACP  (cytosol)
   Genes: BPP43_RS00315 and BPP43_RS08775 and BPP43_RS11230 and BPP43_RS02995 and BPP43_RS05015

134. NAD kinase (dTTP) (rxn10060_c0), EC 2.7.1.23
   NAD + TTP <-> NADP + H+ + dTDP  (cytosol)
   Genes: BPP43_RS04960

135. methionyl aminopeptidase (rxn12638_c0)
   H2O + gly-pro-L -> Glycine + L-Proline  (cytosol)
   Genes: (BPP43_RS08285 and BPP43_RS10670) or BPP43_RS08860 or BPP43_RS02160 or BPP43_RS06715

136. (S)-2-methylbutanoyl-CoA:oxygen 2,3-oxidoreductase (rxn02268_c0), EC 1.3.99.2
   O2 + 2 2-Methylbutyryl-CoA -> 2 H2O + 2 Tiglyl-CoA  (cytosol)
   Genes: BPP43_RS09255

137. FACOAL150(anteiso) (rxn05248_c0), EC 6.2.1.3
   ATP + CoA + fa4 -> PPi + AMP + fa4coa  (cytosol)
   Genes: BPP43_RS10020 and BPP43_RS11220 and BPP43_RS04575

138. 6-methyl-heptanoyl-ACP:malonyl-[acyl-carrier-protein] C-acyltransferase (decarboxylating) (rxn05417_c0), EC 2.3.1.0
   Malonyl-acyl-carrierprotein- + 6-methyl-heptanoyl-ACP -> CO2 + ACP + 8-methyl-3-oxo-nonanoyl-ACP  (cytosol)
   Genes: BPP43_RS05075 and BPP43_RS00325 and BPP43_RS07045

139. 8-methyl-3-oxo-nonanoyl-ACP:NADP+ oxidoreductase (rxn05418_c0), EC 1.1.1.0
   NADPH + H+ + 8-methyl-3-oxo-nonanoyl-ACP <-> NADP + 8-methyl-3-hydroxy-nonanoyl-ACP  (cytosol)
   Genes: BPP43_RS00315 and BPP43_RS08775 and BPP43_RS11230 and BPP43_RS02995 and BPP43_RS05015

140. NCAIR synthetase and NCAIR mutase (rxn05229_c0)
   ATP + H2CO3 + AIR -> ADP + Phosphate + H+ + 5'-Phosphoribosyl-4-carboxy-5-aminoimidazole  (cytosol)
   Genes: BPP43_RS08825

141. Acetyl-CoA:carbon-dioxide ligase (ADP-forming) (rxn06673_c0), EC 6.4.1.2
   Acetyl-CoA + Carboxybiotin-carboxyl-carrier protein -> Malonyl-CoA + Holo-[carboxylase]  (cytosol)
   Genes: BPP43_RS09490

142. guanylate kinase (GMP:dATP) (rxn09562_c0)
   H+ + dATP + GMP <-> GDP + dADP  (cytosol)
   Genes: BPP43_RS03185

143. RNA transcription (rxn13784_c0)
   -> RNA transcription  (cytosol)
   Genes: BPP43_RS09455 and BPP43_RS06955 and BPP43_RS01410 and BPP43_RS06950 and BPP43_RS11205 and BPP43_RS07520 and BPP43_RS10425

144. aldehyde dehydrogenase (aminoacetaldehyde, NAD) (rxn05735_c0)
   H2O + NAD + Aminoacetaldehyde -> NADH + Glycine + 2 H+  (cytosol)
   Genes: BPP43_RS03770

145. aminopeptidase (rxn12643_c0), EC 3.4.13.18
   H2O + Ala-Leu -> L-Alanine + L-Leucine  (cytosol)
   Genes: (BPP43_RS08285 and BPP43_RS10670) or BPP43_RS08860 or BPP43_RS02160 or BPP43_RS06715

146. FACOAL170(anteiso) (rxn05251_c0), EC 6.2.1.3
   ATP + CoA + fa12 -> PPi + AMP + fa12coa  (cytosol)
   Genes: BPP43_RS10020 and BPP43_RS11220 and BPP43_RS04575

147. Protein biosynthesis (rxn13782_c0)
   -> Protein biosynthesis  (cytosol)
   Genes: BPP43_RS09685 and BPP43_RS00350 and BPP43_RS03225 and BPP43_RS05295 and BPP43_RS09395 and BPP43_RS09420 and BPP43_RS05915 and BPP43_RS09320 and BPP43_RS06420 and BPP43_RS00525 and BPP43_RS05640 and BPP43_RS01395 and BPP43_RS05115 and BPP43_RS03505 and BPP43_RS06180 and BPP43_RS02910 and BPP43_RS09400 and BPP43_RS09325 and BPP43_RS02570 and BPP43_RS08935 and BPP43_RS10335 and BPP43_RS09340 and BPP43_RS09375 and BPP43_RS09460 and BPP43_RS09795 and BPP43_RS09390 and BPP43_RS09415 and BPP43_RS00185 and BPP43_RS00435 and BPP43_RS10465 and BPP43_RS06970 and BPP43_RS09305 and BPP43_RS03165 and BPP43_RS10330 and BPP43_RS04935 and BPP43_RS09695 and BPP43_RS02850 and BPP43_RS01595 and BPP43_RS09445 and BPP43_RS05065 and BPP43_RS08350 and BPP43_RS09140 and BPP43_RS08075 and BPP43_RS09335 and BPP43_RS00440 and BPP43_RS09355 and BPP43_RS05550 and BPP43_RS06960 and BPP43_RS09345 and BPP43_RS06965 and BPP43_RS01740 and BPP43_RS09380 and BPP43_RS09370 and BPP43_RS06640 and BPP43_RS06785 and BPP43_RS09410 and BPP43_RS09365 and BPP43_RS09300 and BPP43_RS09385 and BPP43_RS09350 and BPP43_RS08940 and BPP43_RS09450 and BPP43_RS09435 and BPP43_RS09440 and BPP43_RS07310 and BPP43_RS05635 and BPP43_RS06995 and BPP43_RS09330 and BPP43_RS09405 and BPP43_RS08755 and BPP43_RS10045 and BPP43_RS09550 and BPP43_RS09360

148. 12-methyl-tridecanoyl-ACP:malonyl-[acyl-carrier-protein] C-acyltransferase (decarboxylating) (rxn05429_c0), EC 2.3.1.0
   Malonyl-acyl-carrierprotein- + 12-methyl-tridecanoyl-ACP -> CO2 + ACP + 14-methyl-3-oxo-pentadecanoyl-ACP  (cytosol)
   Genes: BPP43_RS05075 and BPP43_RS00325 and BPP43_RS07045

149. 14-methyl-3-oxo-pentadecanoyl-ACP:NADP+ oxidoreductase (rxn05430_c0), EC 1.1.1.0
   NADPH + H+ + 14-methyl-3-oxo-pentadecanoyl-ACP <-> NADP + 14-methyl-3-hydroxy-pentadecanoyl-ACP  (cytosol)
   Genes: BPP43_RS00315 and BPP43_RS08775 and BPP43_RS11230 and BPP43_RS02995 and BPP43_RS05015

150. ATP:D-fructose 6-phosphotransferase (rxn00547_c0), EC 2.7.1.1, 2.7.1.4
   ATP + D-Fructose <-> ADP + H+ + D-fructose-6-phosphate  (cytosol)
   Genes: BPP43_RS04150

151. D-mannose-6-phosphate aldose-ketose-isomerase (rxn00559_c0), EC 5.3.1.8
   D-mannose-6-phosphate <-> D-fructose-6-phosphate  (cytosol)
   Genes: BPP43_RS00515

152. D-glucose-6-phosphate aldose-ketose-isomerase (rxn00558_c0), EC 5.3.1.9
   D-glucose-6-phosphate <-> D-fructose-6-phosphate  (cytosol)
   Genes: BPP43_RS04830

153. 2-Acetolactate methylmutase (rxn02187_c0), EC 5.4.99.3
   ALCTT <-> 2-Oxo-3-hydroxyisovalerate  (cytosol)
   Genes: BPP43_RS01990

154. 3-Oxooctodecanoyl-ACP:malonyl-[acyl-carrier-protein] C-acyltransferase (decarboxylating) (rxn05460_c0), EC 2.3.1.0
   hexadecanoyl-acp + Malonyl-acyl-carrierprotein- -> CO2 + ACP + 3-Oxooctodecanoyl-ACP  (cytosol)
   Genes: BPP43_RS05075 and BPP43_RS00325 and BPP43_RS07045

155. 3-Hydroxyoctodecanoyl-ACP:NADP+ oxidoreductase (rxn05461_c0), EC 1.1.1.0
   NADPH + H+ + 3-Oxooctodecanoyl-ACP <-> NADP + 3-Hydroxyoctodecanoyl-ACP  (cytosol)
   Genes: BPP43_RS00315 and BPP43_RS08775 and BPP43_RS11230 and BPP43_RS02995 and BPP43_RS05015

156. rxn04132 (rxn04132_c0)
   H2O + 5-Hydroxyisourate -> CO2 + H+ + (R)-Allantoin  (cytosol)

157. FACOAL140(ISO) (rxn05247_c0), EC 6.2.1.3
   ATP + CoA + fa1 -> PPi + AMP + fa1coa  (cytosol)
   Genes: BPP43_RS10020 and BPP43_RS11220 and BPP43_RS04575

158. beta-glucosidase (methyl-alpha-D-glucoside) (rxn09978_c0), EC 3.2.1.21
   H2O + alpha-Methyl-D-glucoside <-> D-Glucose + Methanol  (cytosol)
   Genes: BPP43_RS06600

159. beta-glucosidase (rxn09979_c0), EC 3.2.1.21
   H2O + beta-Methylglucoside <-> D-Glucose + Methanol  (cytosol)
   Genes: BPP43_RS06600

160. Glycerone phosphate phosphohydrolase (alkaline optimum) (rxn00743_c0), EC 3.1.3.1, 3.1.3.2
   H2O + Glycerone-phosphate -> Phosphate + Glycerone  (cytosol)
   Genes: BPP43_RS10975

161. glycerol-3-phosphate: acyl-coa acyltransferase (16:0) (rxn10202_c0), EC 2.3.1.15
   H+ + Glycerol-3-phosphate + Palmitoyl-CoA -> CoA + 1-hexadecanoyl-sn-glycerol 3-phosphate  (cytosol)
   Genes: BPP43_RS05050

162. palmitoyl-1-acylglycerol-3-phosphate O-acyltransferase (rxn10211_c0), EC 2.3.1.51
   Palmitoyl-CoA + 1-hexadecanoyl-sn-glycerol 3-phosphate -> CoA + 1,2-dihexadecanoyl-sn-glycerol 3-phosphate  (cytosol)
   Genes: BPP43_RS04515

163. FACOAL170(ISO) (rxn05252_c0), EC 6.2.1.3
   ATP + CoA + fa11 -> PPi + AMP + fa11coa  (cytosol)
   Genes: BPP43_RS10020 and BPP43_RS11220 and BPP43_RS04575

164. FACOAL150(ISO) (rxn05249_c0), EC 6.2.1.3
   ATP + CoA + fa3 -> PPi + AMP + fa3coa  (cytosol)
   Genes: BPP43_RS10020 and BPP43_RS11220 and BPP43_RS04575

165. 6-phospho-beta-D-glucosyl-(1->4)-D-glucose 6-phosphoglucohydrolase (rxn00608_c0), EC 3.2.1.86
   H2O + cellobiose 6-phoshate -> D-Glucose + D-glucose-6-phosphate  (cytosol)
   Genes: BPP43_RS07395 and BPP43_RS06595

166. 1,4-alpha-glucan-branching enzyme (rxn05740_c0)
   Phosphate + Glycogen <-> Glucose-1-phosphate + glycogen(n-1)  (cytosol)
   Genes: BPP43_RS01885

167. rxn04133 (rxn04133_c0)
   H2O + 5-Hydroxyisourate -> CO2 + H+ + Allantoin  (cytosol)

168. 8-methyl-nonanoyl-ACP:malonyl-[acyl-carrier-protein] C-acyltransferase (decarboxylating) (rxn05421_c0), EC 2.3.1.0
   Malonyl-acyl-carrierprotein- + 8-methyl-nonanoyl-ACP -> CO2 + ACP + 10-methyl-3-oxo-undecanoyl-ACP  (cytosol)
   Genes: BPP43_RS05075 and BPP43_RS00325 and BPP43_RS07045

169. 10-methyl-3-oxo-undecanoyl-ACP:NADP+ oxidoreductase (rxn05422_c0), EC 1.1.1.0
   NADPH + H+ + 10-methyl-3-oxo-undecanoyl-ACP <-> NADP + 10-methyl-3-hydroxy-undecanoyl-ACP  (cytosol)
   Genes: BPP43_RS00315 and BPP43_RS08775 and BPP43_RS11230 and BPP43_RS02995 and BPP43_RS05015

170. protein-dithiol:NADP+ oxidoreductase (rxn06526_c0), EC 1.8.1.8
   NADP + Protein dithiol <-> NADPH + H+ + Protein disulfide  (cytosol)
   Genes: BPP43_RS02045 and BPP43_RS05605

171. 2-Methylpropanoyl-CoA:oxygen 2,3-oxidoreductase (rxn01923_c0), EC 1.3.99.2
   O2 + 2 Isobutyryl-CoA -> 2 H2O + 2 Methacrylyl-CoA  (cytosol)
   Genes: BPP43_RS09255

172. 10-methyl-undecanoyl-ACP:malonyl-[acyl-carrier-protein] C-acyltransferase (decarboxylating) (rxn05425_c0), EC 2.3.1.0
   Malonyl-acyl-carrierprotein- + 10-methyl-undecanoyl-ACP -> CO2 + ACP + 12-methyl-3-oxo-tridecanoyl-ACP  (cytosol)
   Genes: BPP43_RS05075 and BPP43_RS00325 and BPP43_RS07045

173. 12-methyl-3-oxo-tridecanoyl-ACP:NADP+ oxidoreductase (rxn05426_c0), EC 1.1.1.0
   NADPH + H+ + 12-methyl-3-oxo-tridecanoyl-ACP <-> NADP + 12-methyl-3-hydroxy-tridecanoyl-ACP  (cytosol)
   Genes: BPP43_RS00315 and BPP43_RS08775 and BPP43_RS11230 and BPP43_RS02995 and BPP43_RS05015

174. 4-amino-5-hydroxymethyl-2-methylpyrimidine synthetase (rxn09997_c0)
   H2O + AIR -> 0.5 O2 + Phosphate + H+ + Glycolaldehyde + Toxopyrimidine  (cytosol)

175. Ethanolamine:oxygen oxidoreductase (deaminating) (rxn01072_c0), EC 1.4.3.8
   NH3 + H2O2 + Glycolaldehyde -> H2O + O2 + Aminoethanol  (cytosol)

176. menaquinone biosynthesis protein-related (rxn04675_c0), EC 2.5.1.64, 4.1.1.71, 4.1.3.-
   2-Oxoglutarate + H+ + Isochorismate -> CO2 + Pyruvate + SHCHC  (cytosol)

177. L-Arginine,NADPH:oxygen oxidoreductase (nitric-oxide-forming) (rxn00399_c0), EC 1.14.13.39
   2 H2O + NADP + H+ + 2 Citrulline + 2 NO -> NADPH + 3 O2 + 2 L-Arginine  (cytosol)

178. 2-octaprenyl-6-methoxyphenol hydroxylase (rxn12224_c0)
   O2 + 2-Octaprenyl-6-methoxyphenol -> H2O + 2-Octaprenyl-6-methoxy-1,4-benzoquinone  (cytosol)

179. 2-octaprenylphenol hydroxylase (rxn12225_c0)
   O2 + 2 2-Octaprenylphenol -> 2 2-Octaprenyl-6-hydroxyphenol  (cytosol)

180. rxn12008 (rxn12008_c0), EC 2.5.1.-
   Isopentenyldiphosphate + all-trans-Heptaprenyl diphosphate -> PPi + H+ + Farnesylfarnesylgeraniol  (cytosol)

181. Adenosine 3',5'-bisphosphate 3'-phosphohydrolase (rxn00137_c0), EC 3.1.3.7
   H2O + Adenosine 3-5-bisphosphate -> Phosphate + AMP  (cytosol)

182. 4-hydroxy-benzyl-alcohol dehydrogenase (rxn12239_c0)
   NAD + 4-Hydroxy-benzylalcohol -> NADH + H+ + p-Hydroxybenzaldehyde  (cytosol)

183. peptide-methionine:thioredoxin-disulfide S-oxidoreductase (rxn07438_c0), EC 1.8.4.12
   H2O + trdox + Peptide-L-methionine <-> trdrd + Peptide-L-methionine (R)-S-oxide  (cytosol)
   Genes: BPP43_RS00990 and BPP43_RS06110

184. hydrogen peroxide reductase (thioredoxin) (rxn09296_c0), EC 1.11.1.-
   H2O2 + trdrd -> 2 H2O + trdox  (cytosol)
   Genes: BPP43_RS06580 and BPP43_RS00390

185. Spermidine synthase (rxn13085_c0)
   S-Adenosyl-L-methionine + Putrescine -> CO2 + 5-Methylthioadenosine + Spermidine  (cytosol)

186. S-Adenosyl-L-methionine hydrolase (rxn00125_c0), EC 3.3.1.2
   H+ + 5-Methylthioadenosine + L-Homoserine -> H2O + S-Adenosyl-L-methionine  (cytosol)